Organism: Homo sapiens
Category: Metabolic

Description
A triglyceride (TG, triacylglycerol, TAG, or triacylglyceride) is an ester derived from glycerol and three fatty acids. Triglycerides are the main constituents of body fat in humans and other animals, as well as vegetable fat. They are also present in the blood to enable the bidirectional transference of adipose fat and blood glucose from the liver, and are a major component of human skin oils. (Wikipedia) De novo biosynthesis of triglycerides is also known as the phosphatidic acid pathway, and it is mainly associated with the liver and adipose tissue. All membrane-localized enzymes are coloured dark green in the image. First, dihydroxyacetone phosphate (or glycerone phosphate) from glycolysis is used by the cytosolic enzyme glycerol-3-phosphate dehydrogenase [NAD(+)] to synthesize sn-glycerol 3-phosphate. Second, the mitochondrial outer membrane enzyme glycerol-3-phosphate acyltransferase esterifies an acyl-group to the sn-1 position of sn-glycerol 3-phosphate to form 1-acyl-sn-glycerol 3-phosphate (lysophosphatidic acid or LPA). The next three steps are localized to the endoplasmic reticulum membrane. The enzyme 1-acyl-sn-glycerol-3-phosphate acyltransferase converts LPA into phosphatidic acid (1,2-diacyl-sn-glycerol 3-phosphate) by esterifying an acyl-group to the sn-2 position of the glycerol backbone. Next, magnesium-dependent phosphatidate phosphatase catalyzes the conversion of phosphatidic acid into diacylglycerol. Last, the enzyme diacylglycerol O-acyltransferase synthesizes triacylglycerol from diacylglycerol and a fatty acyl-CoA.

Reactions and transport
1. NADH + Dihydroxyacetone phosphate + Hydrogen Ion => NAD + Glycerol 3-phosphate; enzyme: Glycerol-3-phosphate dehydrogenase [NAD(+)], cytoplasmic (GPD1)
2. Pentadecanoyl-CoA + Glycerol 3-phosphate => Coenzyme A + LPA(15:0/0:0); enzyme: Glycerol-3-phosphate acyltransferase 1, mitochondrial (GPAM)
3. Tetracosanoyl-CoA + LPA(15:0/0:0) => Coenzyme A + PA(15:0/24:0); enzyme: 1-acyl-sn-glycerol-3-phosphate acyltransferase alpha (AGPAT1)
4. Water + PA(15:0/24:0) => DG(15:0/24:0/0:0) + Phosphate; enzyme: Phosphatidate phosphatase LPIN1 (LPIN1)
5. Linoleoyl-CoA + DG(15:0/24:0/0:0) => Coenzyme A + TG(15:0/24:0/18:2(9Z,12Z)); enzyme: Diacylglycerol O-acyltransferase 1 (DGAT1)

Linked pathways
Glycolysis via Dihydroxyacetone phosphate

Proteins
Glycerol-3-phosphate acyltransferase 1, mitochondrial (GPAM, Q9HCL2); Glycerol-3-phosphate dehydrogenase [NAD(+)], cytoplasmic (GPD1, P21695); 1-acyl-sn-glycerol-3-phosphate acyltransferase alpha (AGPAT1, Q99943); Diacylglycerol O-acyltransferase 1 (DGAT1, O75907); Phosphatidate phosphatase LPIN1 (LPIN1, Q14693)

Metabolites
Coenzyme A; DG(15:0/24:0/0:0); Dihydroxyacetone phosphate; Glycerol 3-phosphate; Hydrogen Ion; LPA(15:0/0:0); Linoleoyl-CoA; NAD; NADH; PA(15:0/24:0); Pentadecanoyl-CoA; Phosphate; TG(15:0/24:0/18:2(9Z,12Z)); Tetracosanoyl-CoA; Water

References
PMID 18238778, PMID 21873652, PMID 16214399, PMID 8944226, PMID 24549054, PMID 7772607, PMID 14702039, PMID 17974005

Pathway: De Novo Triacylglycerol Biosynthesis TG(15:0/24:0/18:2(9Z,12Z)) (SMP0017089, PW017964)